EMBL GEMs Colibacter massiliensis Marseille P2911: Methionine Metabolism
Organism: Colibacter massiliensis Marseille P2911
10 reactions and 8 genes.
The model file names no subsystems; reactions are grouped by the subsystem or pathway that their identifiers have in BiGG, VMH, KEGG or MetaCyc, so a group may be only a fragment of its pathway.

reaction | equation | compartment | EC | gene rule | PMID
CYSTL: Cystathionine b-lyase | L-Cystathionine + H2O → L-Homocysteine + Ammonium + Pyruvate | cytosol | 4.4.1.8 | WP_075572234.1 | -
AHCi: Adenosylhomocysteinase | S-Adenosyl-L-homocysteine + H2O ⇌ Adenosine + L-Homocysteine | cytosol | 3.3.1.1 | WP_075572407.1 | -
METS: Methionine synthase | 5-Methyltetrahydrofolate + L-Homocysteine → H+ + L-Methionine + 5,6,7,8-Tetrahydrofolate | cytosol | 2.1.1.13 | WP_075572139.1 or WP_075572140.1 | -
METAT: Methionine adenosyltransferase | ATP + H2O + L-Methionine → S-Adenosyl-L-methionine + Phosphate + Diphosphate | cytosol | 2.5.1.6 | WP_075572424.1 | -
CYTOM: Cytosine 5 methyltransferase | S-Adenosyl-L-methionine + Cytosine ⇌ S-Adenosyl-L-homocysteine + H+ + 5-Methylcytosine | cytosol | 2.1.1.37 | - | -
METGL: Methionine g lyase | H2O + L-Methionine → 2-Oxobutanoate + Ammonium + Methanethiol | cytosol | 4.4.1.11 | WP_075572819.1 | -
HSERTA: Homoserine O trans acetylase | Acetyl-CoA + L-Homoserine ⇌ CoA + O Acetyl L homoserine | cytosol | 2.3.1.31 | WP_075571970.1 or WP_075572001.1 | -
AHSERL2: O acetylhomoserine  thiol  lyase | Hydrogen sulfide + O Acetyl L homoserine → Acetate + H+ + L-Homocysteine | cytosol | 2.5.1.49 | WP_075571970.1 | -
HSST: Homoserine O-succinyltransferase | L-Homoserine + Succinyl-CoA → CoA + O-Succinyl-L-homoserine | cytosol | 2.3.1.46 | - | -
SHSL2r: O-succinylhomoserine lyase (H2S) | Hydrogen sulfide + O-Succinyl-L-homoserine → H+ + L-Homocysteine + Succinate | cytosol | 2.5.1.48 | WP_075571970.1 | -